AGORA2 Bacillus wiedmannii BAG5X2 1: genome-scale metabolic model of Bacillus wiedmannii BAG5X2 1 (version 2.01)
AGORA2 reconstructs the metabolism of human-associated microbes: drafts from KBase/ModelSEED refined with the DEMETER pipeline (Heinken et al. 2023, PMID 36658342).

The model has 1558 reactions, 1279 metabolites and 1237 genes. Metabolites by compartment: cytosol 1113, extracellular space 166.

Subsystems (reactions, genes):
- Glycerophospholipid metabolism: 189, 35
- Transport, extracellular: 185, 223
- Exchange/demand reaction: 185, 121
- Fatty acid synthesis: 127, 23
- Cell wall biosynthesis: 80, 38
- Nucleotide interconversion: 72, 52
- Valine, leucine, and isoleucine metabolism: 43, 45
- Arginine and proline metabolism: 33, 40
- Glycolysis/gluconeogenesis: 33, 41
- Methionine and cysteine metabolism: 29, 38
- Ubiquinone and other terpenoid-quinone biosynthesis: 25, 11
- Folate metabolism: 24, 21
- Citric acid cycle: 23, 24
- Starch and sucrose metabolism: 23, 10
- Pyrimidine synthesis: 21, 18
- Glycine, serine, alanine, and threonine metabolism: 20, 27
- Pentose phosphate pathway: 20, 21
- Pyruvate metabolism: 18, 27
- Peptide metabolism: 18, 7
- Reactions with no subsystem: 18, 55
- Histidine metabolism: 17, 20
- Thiamine metabolism: 16, 18
- Biotin metabolism: 15, 9
- NAD metabolism: 15, 15
- Terpenoid backbone biosynthesis: 15, 10
- Tryptophan metabolism: 13, 20
- Vitamin B2 metabolism: 13, 14
- Pyrimidine catabolism: 13, 11
- Glutamate metabolism: 12, 17
- Butanoate metabolism: 12, 19
- Aminosugar metabolism: 12, 19
- Phenylalanine metabolism: 12, 25
- Glyoxylate and dicarboxylate metabolism: 11, 15
- Vitamin B12 metabolism: 11, 8
- CoA synthesis: 11, 14
- Purine synthesis: 11, 11
- Alanine and aspartate metabolism: 11, 28
- Heme synthesis: 10, 13
- Lysine metabolism: 9, 10
- Purine catabolism: 9, 18
- Propanoate metabolism: 9, 16
- Fatty acid oxidation: 9, 10
- Drug metabolism: 8, 10
- Urea cycle: 8, 8
- Tyrosine metabolism: 6, 16
- Vitamin B6 metabolism: 6, 8
- Inositol phosphate metabolism: 5, 2
- Sulfur metabolism: 5, 8
- Fructose and mannose metabolism: 5, 7
- Unassigned: 5, 12
- Beta-alanine metabolism: 4, 3
- Nucleotide salvage pathway: 4, 5
- Glutathione metabolism: 4, 7
- Tetrahydrobiopterin metabolism: 4, 4
- Cholesterol metabolism: 4, 4
- Galactose metabolism: 4, 12
- ROS detoxification: 3, 16
- Aminobenzoate degradation: 2, 3
- Pentose and glucuronate interconversions: 2, 4
- Oxidative phosphorylation: 2, 5
- Nucleotide sugar metabolism: 2, 3
- tRNA Charging: 2, 2
- Lipopolysaccharide biosynthesis: 2, 3
- Ascorbate and aldarate metabolism: 2, 1
- Biosynthesis of siderophore group nonribosomal peptides: 2, 8
- Nitrogen metabolism: 2, 1
- Naphthalene degradation: 2, 4
- Benzoate degradation: 1, 1
- Carbon fixation pathways in prokaryotes: 1, 1
- Phosphonate and phosphinate metabolism: 1, 1
- Miscellaneous: 1, 3
- Selenoamino acid metabolism: 1, 1
- Squalene and cholesterol synthesis: 1, 1
- Aminophosphonate metabolism: 1, 1
- Lipoate metabolism: 1, 1
- Plant polysaccharide degradation: 1, 1
- Zeatin biosynthesis: 1, 1
- Others: 1, 1